One subsystem of ecModel_batch (SysBioChalmers/EnzymeConstrained_humanModels), a genome-scale metabolic model of Homo sapiens: 40 reactions and 19 genes.

- AMP [peroxisome] + phytanoyl-CoA [peroxisome] + PPi [peroxisome] + 0.00023148 prot_O14975 [extracellular] => ATP [peroxisome] + CoA [peroxisome] + phytanic acid [peroxisome]. (No1), encoded by SLC27A2.
- ATP [peroxisome] + CoA [peroxisome] + phytanic acid [peroxisome] + 0.0095785 prot_O14975 [extracellular] => AMP [peroxisome] + phytanoyl-CoA [peroxisome] + PPi [peroxisome]. (reversible) (No1), encoded by SLC27A2.
- AKG [peroxisome] + O2 [peroxisome] + phytanoyl-CoA [peroxisome] + 9.8666 prot_O14832 [extracellular] => 2-hydroxyphytanoyl-CoA [peroxisome] + CO2 [peroxisome] + succinate [peroxisome]. (No1), encoded by PHYH.
- 2-hydroxyphytanoyl-CoA [peroxisome] + 2.0576e-06 prot_Q9UJ83 [extracellular] => 2(S)-pristanal [peroxisome] + formyl-CoA [peroxisome]. (No1), encoded by HACL1.
- 2(S)-pristanal [peroxisome] + H2O [peroxisome] + NAD+ [peroxisome] + 9.8666 prot_O14832 [extracellular] => (2R,6S,10S)-pristanate [peroxisome] + 2 H+ [peroxisome] + NADH [peroxisome]. (No1), encoded by PHYH.
- (2R,6S,10S)-pristanate + ATP + CoA => pmet_HMR_3489 in the peroxisome. (arm), encoded by ACSL4 or ACOT2 or ACSL3 or ACSL1 or ACOT4 or ACSL5.
- 0.0095785 prot_O60488 [extracellular] + pmet_HMR_3489 [peroxisome] => (2S)-pristanoyl-CoA [peroxisome] + AMP [peroxisome] + PPi [peroxisome]. (No1), encoded by ACSL4.
- (2S)-pristanoyl-CoA + O2 => pmet_HMR_3498 in the peroxisome. (arm), encoded by ACOX3 or ACOX1.
- 12.8601 prot_O15254 [extracellular] + pmet_HMR_3498 [peroxisome] => H2O2 [peroxisome] + trans-2,3-dehydropristanoyl-CoA [peroxisome]. (No1), encoded by ACOX3.
- H2O [peroxisome] + trans-2,3-dehydropristanoyl-CoA [peroxisome] + 1.5288e-07 prot_P40939 [extracellular] + 1.5288e-07 prot_Q08426 [extracellular] + 1.5288e-07 prot_O75521 [extracellular] + 1.5288e-07 prot_P42126 [extracellular] => 3-hydroxypristanoyl-CoA [peroxisome]. (No1), encoded by HADHA and EHHADH and ECI1 and ECI2.
- 3-hydroxypristanoyl-CoA [peroxisome] + NAD+ [peroxisome] + 1.5288e-07 prot_Q08426 [extracellular] + 1.5288e-07 prot_P09110 [extracellular] + 1.5288e-07 prot_P51659 [extracellular] => 3-ketopristanoyl-CoA [peroxisome] + H+ [peroxisome] + NADH [peroxisome]. (No1), encoded by ACAA1 and EHHADH and HSD17B4.
- 3-ketopristanoyl-CoA [peroxisome] + CoA [peroxisome] + 1.8769e-05 prot_P09110 [extracellular] + 1.8769e-05 prot_Q9ULV0 [extracellular] => 4,8,12-trimethyltridecanoyl-CoA [peroxisome] + propanoyl-CoA [peroxisome]. (No1), encoded by ACAA1 and MYO5B.
- 4,8,12-trimethyltridecanoyl-CoA + O2 => pmet_HMR_3506 in the peroxisome. (arm), encoded by ACOX3 or ACOX1.
- 12.8601 prot_O15254 [extracellular] + pmet_HMR_3506 [peroxisome] => (4R,8R,12R)-trimethyl-(2E)-tridecenoyl-CoA [peroxisome] + H2O2 [peroxisome]. (No1), encoded by ACOX3.
- (4R,8R,12R)-trimethyl-(2E)-tridecenoyl-CoA [peroxisome] + H2O [peroxisome] + 1.5288e-07 prot_P40939 [extracellular] + 1.5288e-07 prot_Q08426 [extracellular] + 1.5288e-07 prot_O75521 [extracellular] + 1.5288e-07 prot_P42126 [extracellular] => 3(R)-hydroxy-(4R,8R,12R)-trimethyl-tridecanoyl-CoA [peroxisome]. (No1), encoded by HADHA and EHHADH and ECI1 and ECI2.
- 3(R)-hydroxy-(4R,8R,12R)-trimethyl-tridecanoyl-CoA [peroxisome] + NAD+ [peroxisome] + 1.5288e-07 prot_Q08426 [extracellular] + 1.5288e-07 prot_P09110 [extracellular] + 1.5288e-07 prot_P51659 [extracellular] => 3-oxo-(4R,8R,12R)-trimethyl-tridecanoyl-CoA [peroxisome] + H+ [peroxisome] + NADH [peroxisome]. (No1), encoded by ACAA1 and EHHADH and HSD17B4.
- 3-oxo-(4R,8R,12R)-trimethyl-tridecanoyl-CoA [peroxisome] + CoA [peroxisome] + 1.8769e-05 prot_P09110 [extracellular] + 1.8769e-05 prot_Q9ULV0 [extracellular] => (2R,6R,10R)-trimethyl-hendecanoyl-CoA [peroxisome] + acetyl-CoA [peroxisome]. (No1), encoded by ACAA1 and MYO5B.
- (2R,6R,10R)-trimethyl-hendecanoyl-CoA [peroxisome] + 4.5612e-06 prot_Q9UHK6 [extracellular] => (2S,6R,10R)-trimethyl-hendecanoyl-CoA [peroxisome]. (No1), encoded by AMACR.
- (2S,6R,10R)-trimethyl-hendecanoyl-CoA + O2 => pmet_HMR_3512 in the peroxisome. (arm), encoded by ACOX3 or ACOX1.
- 12.8601 prot_O15254 [extracellular] + pmet_HMR_3512 [peroxisome] => (2S,6R,10R)-trimethyl-(2E)-hendecenoyl-CoA [peroxisome] + H2O2 [peroxisome]. (No1), encoded by ACOX3.
- (2S,6R,10R)-trimethyl-(2E)-hendecenoyl-CoA [peroxisome] + H2O [peroxisome] + 1.5288e-07 prot_P40939 [extracellular] + 1.5288e-07 prot_Q08426 [extracellular] + 1.5288e-07 prot_O75521 [extracellular] + 1.5288e-07 prot_P42126 [extracellular] => 3(R)-hydroxy-(2S,6R,10)-trimethyl-hendecanoyl-CoA [peroxisome]. (No1), encoded by HADHA and EHHADH and ECI1 and ECI2.
- 3(R)-hydroxy-(2S,6R,10)-trimethyl-hendecanoyl-CoA [peroxisome] + NAD+ [peroxisome] + 1.5288e-07 prot_Q08426 [extracellular] + 1.5288e-07 prot_P09110 [extracellular] + 1.5288e-07 prot_P51659 [extracellular] => 3-oxo-(2S,6R,10R)-trimethyl-hendecanoyl-CoA [peroxisome] + H+ [peroxisome] + NADH [peroxisome]. (No1), encoded by ACAA1 and EHHADH and HSD17B4.
- 3-oxo-(2S,6R,10R)-trimethyl-hendecanoyl-CoA [peroxisome] + CoA [peroxisome] + 1.8769e-05 prot_P09110 [extracellular] + 1.8769e-05 prot_Q9ULV0 [extracellular] => 4(R),8-dimethyl-nonanoyl-CoA [peroxisome] + propanoyl-CoA [peroxisome]. (No1), encoded by ACAA1 and MYO5B.
- 12.8601 prot_Q15067 [extracellular] + pmet_HMR_3512 [peroxisome] => (2S,6R,10R)-trimethyl-(2E)-hendecenoyl-CoA [peroxisome] + H2O2 [peroxisome]. (No2), encoded by ACOX1.
- 12.8601 prot_Q15067 [extracellular] + pmet_HMR_3506 [peroxisome] => (4R,8R,12R)-trimethyl-(2E)-tridecenoyl-CoA [peroxisome] + H2O2 [peroxisome]. (No2), encoded by ACOX1.
- 12.8601 prot_Q15067 [extracellular] + pmet_HMR_3498 [peroxisome] => H2O2 [peroxisome] + trans-2,3-dehydropristanoyl-CoA [peroxisome]. (No2), encoded by ACOX1.
- (2S)-pristanoyl-CoA + AMP + PPi => pmet_HMR_3489_REV in the peroxisome. (reversible) (arm), encoded by ACSL4 or ACOT2 or ACSL3 or ACSL1 or ACOT4 or ACSL5.
- 0.00023148 prot_O60488 [extracellular] + pmet_HMR_3489_REV [peroxisome] => (2R,6S,10S)-pristanate [peroxisome] + ATP [peroxisome] + CoA [peroxisome]. (reversible) (No1), encoded by ACSL4.
- 8.4175e-07 prot_P49753 [extracellular] + pmet_HMR_3489_REV [peroxisome] => (2R,6S,10S)-pristanate [peroxisome] + ATP [peroxisome] + CoA [peroxisome]. (reversible) (No2), encoded by ACOT2.
- 0.00023148 prot_O95573 [extracellular] + pmet_HMR_3489_REV [peroxisome] => (2R,6S,10S)-pristanate [peroxisome] + ATP [peroxisome] + CoA [peroxisome]. (reversible) (No3), encoded by ACSL3.
- 0.00023148 prot_P33121 [extracellular] + pmet_HMR_3489_REV [peroxisome] => (2R,6S,10S)-pristanate [peroxisome] + ATP [peroxisome] + CoA [peroxisome]. (reversible) (No4), encoded by ACSL1.
- 8.4175e-07 prot_Q8N9L9 [extracellular] + pmet_HMR_3489_REV [peroxisome] => (2R,6S,10S)-pristanate [peroxisome] + ATP [peroxisome] + CoA [peroxisome]. (reversible) (No5), encoded by ACOT4.
- 0.00023148 prot_Q9ULC5 [extracellular] + pmet_HMR_3489_REV [peroxisome] => (2R,6S,10S)-pristanate [peroxisome] + ATP [peroxisome] + CoA [peroxisome]. (reversible) (No6), encoded by ACSL5.
- (2S)-pristanoyl-CoA [peroxisome] + 4.5612e-06 prot_Q9UHK6 [extracellular] => (2R)-pristanoyl-CoA [peroxisome]. (reversible) (No1), encoded by AMACR.
- (2R)-pristanoyl-CoA [peroxisome] + 4.5612e-06 prot_Q9UHK6 [extracellular] => (2S)-pristanoyl-CoA [peroxisome]. (No1), encoded by AMACR.
- 8.4175e-07 prot_P49753 [extracellular] + pmet_HMR_3489 [peroxisome] => (2S)-pristanoyl-CoA [peroxisome] + AMP [peroxisome] + PPi [peroxisome]. (No2), encoded by ACOT2.
- 0.0095785 prot_O95573 [extracellular] + pmet_HMR_3489 [peroxisome] => (2S)-pristanoyl-CoA [peroxisome] + AMP [peroxisome] + PPi [peroxisome]. (No3), encoded by ACSL3.
- 0.0095785 prot_P33121 [extracellular] + pmet_HMR_3489 [peroxisome] => (2S)-pristanoyl-CoA [peroxisome] + AMP [peroxisome] + PPi [peroxisome]. (No4), encoded by ACSL1.
- 8.4175e-07 prot_Q8N9L9 [extracellular] + pmet_HMR_3489 [peroxisome] => (2S)-pristanoyl-CoA [peroxisome] + AMP [peroxisome] + PPi [peroxisome]. (No5), encoded by ACOT4.
- 0.0095785 prot_Q9ULC5 [extracellular] + pmet_HMR_3489 [peroxisome] => (2S)-pristanoyl-CoA [peroxisome] + AMP [peroxisome] + PPi [peroxisome]. (No6), encoded by ACSL5.

Subsystem: Beta oxidation of phytanic acid (peroxisomal)